Polycyclic aromatic hydrocarbon degradation in Enterobacter cloacae subsp. cloacae (strain ATCC 13047 / DSM 30054 / NBRC 13535 / NCDC 279-56)
Subsystem of Path2Models BMID000000140774, a genome-scale metabolic model of Enterobacter cloacae subsp. cloacae (strain ATCC 13047 / DSM 30054 / NBRC 13535 / NCDC 279-56). It holds 3 reactions and 1 gene.
The model assigns no subsystems; reactions are grouped by the KEGG pathway of their KEGG reaction, so a group may be only a fragment of its pathway. Arrows are two-way because the pipeline did not curate directions.

1. R05657, EC 2.1.1.-
   1-phenanthrol + CH3-R <=> L-argininium(1+) + 1-methoxyphenanthrene  (intracellular)
   Genes: ECL_02089

2. R09180, EC 2.1.1.-
   CH3-R + 1-Hydroxy-6-methoxypyrene <=> 1,6-Dimethoxypyrene + L-argininium(1+)  (intracellular)
   Genes: ECL_02089

3. R09177, EC 2.1.1.-
   H(+) + S-adenosyl-L-homocysteine + 1-Methoxypyrene <=> S-adenosyl-L-methionine + 1-Hydroxypyrene  (intracellular)
   Genes: ECL_02089